Fatty acid biosynthesis in Gardnerella vaginalis 41V
Subsystem of 907262.3 (emmamglass/bacterialvaginosis_interactions), a genome-scale metabolic model of Gardnerella vaginalis 41V. It holds 33 reactions and 7 genes.
The model file names no subsystems; reactions are grouped by the subsystem or pathway that their identifiers have in BiGG, VMH, KEGG or MetaCyc, so a group may be only a fragment of its pathway.
The model names genes by KEGG entries, such as gvg:HMPREF0421_21230. These are probably homologs, not this organism's own genes.

1. ACCOACr (rxn38011_c), EC 6.4.1.2
   Acetyl-CoA + ATP + H2CO3 → Malonyl-CoA + ADP + Phosphate + H+  (cytosol)
   Genes: gvg:HMPREF0421_21230

2. FabD (rxn30156_c), EC 2.3.1.39, 2.3.1.85, 2.3.1.86
   H+ + Malonyl-CoA + ACP ⇌ CoA + Malonyl-acyl-carrierprotein-  (cytosol)
   Genes: gvh:HMPREF9231_0305

3. 3-oxoacyl-[acyl-carrier-protein] synthase (rxn31276_c), EC 2.3.1.179, 2.3.1.180, 2.3.1.41
   Myristoyl-ACP + Malonyl-acyl-carrierprotein- ⇌ ACP + CO2 + 3-oxohexadecanoyl-acp  (cytosol)
   Genes: gvh:HMPREF9231_0305

4. (3R)-3-Hydroxypalmitoyl-[acyl-carrier-protein]:NADP+ oxidoreductase (rxn31257_c), EC 1.1.1.100, 2.3.1.85, 2.3.1.86
   R-3-hydroxypalmitoyl-acyl-carrierprotein- + NADP + 2 H+ ⇌ 3-oxohexadecanoyl-acp + NADPH  (cytosol)
   Genes: gvh:HMPREF9231_0565 or gvh:HMPREF9231_0305 or dwd:DSCW_59060

5. Acetoacetyl-[Acyl-Carrier Protein] Synthase (rxn37965_c), EC 2.3.1.179, 2.3.1.180, 2.3.1.41
   Acetyl-ACP + Malonyl-acyl-carrierprotein- ⇌ CO2 + Acetoacetyl-ACP + ACP  (cytosol)
   Genes: gvh:HMPREF9231_0305

6. (3R)-3-Hydroxybutanoyl-[acyl-carrier protein]:NADP+ oxidoreductase (rxn31254_c), EC 1.1.1.100, 2.3.1.85, 2.3.1.86
   (R)-3-Hydroxybutanoyl-[acyl-carrier protein] + NADP ⇌ Acetoacetyl-ACP + NADPH  (cytosol)
   Genes: gvh:HMPREF9231_0565 or gvh:HMPREF9231_0305 or dwd:DSCW_59060

7. 3-Oxoacyl-[Acyl-Carrier-Protein] Synthase Homolog (rxn30096_c), EC 2.3.1.-, 2.3.1.179, 2.3.1.41
   hexadecanoyl-acp + H+ + Malonyl-acyl-carrierprotein- ⇌ 3-Oxostearoyl-[acp] + CO2 + ACP  (cytosol)
   Genes: gvh:HMPREF9231_0305

8. Beta-Ketoacyl-Acp Synthetase (rxn38490_c), EC 2.3.1.179, 2.3.1.180, 2.3.1.41
   Dodecanoyl-ACP + Malonyl-acyl-carrierprotein- ⇌ CO2 + 3-oxotetradecanoyl-acp + ACP  (cytosol)
   Genes: gvh:HMPREF9231_0305

9. 3-Oxo-Meristoyl-[Acyl-Carrier Protein] Reductase (rxn38492_c), EC 1.1.1.100, 2.3.1.85, 2.3.1.86
   HMA + NADP ⇌ 3-oxotetradecanoyl-acp + NADPH  (cytosol)
   Genes: gvh:HMPREF9231_0565 or gvh:HMPREF9231_0305 or dwd:DSCW_59060

10. 3-oxo-dodecanoyl-[acyl-carrier protein] synthase (rxn38487_c), EC 2.3.1.179, 2.3.1.180, 2.3.1.41
   Decanoyl-ACP + Malonyl-acyl-carrierprotein- ⇌ CO2 + 3-oxododecanoyl-acp + ACP  (cytosol)
   Genes: gvh:HMPREF9231_0305

11. 3-Oxo-Dodecanoyl-[Acyl-Carrier Protein] Reductase (rxn38489_c), EC 1.1.1.100, 2.3.1.85, 2.3.1.86
   D-3-Hydroxydodecanoyl-[acp] + NADP ⇌ 3-oxododecanoyl-acp + NADPH  (cytosol)
   Genes: gvh:HMPREF9231_0565 or gvh:HMPREF9231_0305 or dwd:DSCW_59060

12. 3-oxo-decanoyl-[acyl-carrier protein] synthase (rxn38486_c), EC 2.3.1.179, 2.3.1.180, 2.3.1.41
   Octanoyl-ACP + Malonyl-acyl-carrierprotein- ⇌ CO2 + 3-oxodecanoyl-acp + ACP  (cytosol)
   Genes: gvh:HMPREF9231_0305

13. (3R)-3-Hydroxydecanoyl-[acyl-carrier-protein]:NADP+ oxidoreductase (rxn31255_c), EC 1.1.1.100, 2.3.1.85, 2.3.1.86
   (R)-3-Hydroxydecanoyl-[acyl-carrier protein] + NADP ⇌ 3-oxodecanoyl-acp + NADPH + H+  (cytosol)
   Genes: gvh:HMPREF9231_0565 or gvh:HMPREF9231_0305 or dwd:DSCW_59060

14. 3-oxoacyl-[acyl-carrier-protein] synthase III, beta-ketoacyl-ACP synthase III / 3-ketoacyl-acyl carrier protein synthase III (KAS III) (rxn31225_c), EC 2.3.1.179, 2.3.1.180, 2.3.1.38
   Acetyl-CoA + ACP ⇌ CoA + Acetyl-ACP  (cytosol)
   Genes: gvh:HMPREF9231_0305

15. 3-oxo-hexanoyl-[acyl-carrier protein] synthase (rxn38482_c), EC 2.3.1.179, 2.3.1.180, 2.3.1.41
   Butyryl-ACP + Malonyl-acyl-carrierprotein- ⇌ CO2 + 3-Oxohexanoyl-[acp] + ACP  (cytosol)
   Genes: gvh:HMPREF9231_0305

16. 3-Hydroxyhexanoyl-[Acyl-Carrier Protein] Reductase (rxn38484_c), EC 1.1.1.100, 2.3.1.85, 2.3.1.86
   D-3-Hydroxyhexanoyl-[acp] + NADP ⇌ 3-Oxohexanoyl-[acp] + NADPH  (cytosol)
   Genes: gvh:HMPREF9231_0565 or gvh:HMPREF9231_0305 or dwd:DSCW_59060

17. 3-oxo-octanoyl-[acyl-carrier protein] synthase (rxn38485_c), EC 2.3.1.179, 2.3.1.180, 2.3.1.41
   H+ + Hexanoyl-ACP + Malonyl-acyl-carrierprotein- ⇌ CO2 + 3-oxooctanoyl-acp + ACP  (cytosol)
   Genes: gvh:HMPREF9231_0305

18. (3R)-3-Hydroxyoctanoyl-[acyl-carrier-protein]:NADP+ oxidoreductase (rxn31256_c), EC 1.1.1.100, 2.3.1.85, 2.3.1.86
   (R)-3-Hydroxyoctanoyl-[acyl-carrier protein] + NADP ⇌ 3-oxooctanoyl-acp + NADPH + H+  (cytosol)
   Genes: gvh:HMPREF9231_0565 or gvh:HMPREF9231_0305 or dwd:DSCW_59060

19. Acyl-Coenzyme A Ligase (rxn37337_c), EC 6.2.1.3
   Palmitate + ATP + CoA → Palmitoyl-CoA + PPi + AMP + H+  (cytosol)
   Genes: gvh:HMPREF9231_0834 or gvg:HMPREF0421_20805 or gvh:HMPREF9231_0620

20. Trans Dodec-2-Enoyl-[Acp] Reductase (rxn25749_c), EC 1.3.1.9, 2.3.1.86
   Dodecanoyl-ACP + NAD ⇌ (2E)-Dodecenoyl-[acp] + NADH + 2 H+  (cytosol)
   Genes: gvh:HMPREF9231_0305

21. Fatty-Acid Synthase (rxn31325_c), EC 2.3.1.85, 2.3.1.86, 4.2.1.58
   D-3-Hydroxydodecanoyl-[acp] ⇌ H2O + (2E)-Dodecenoyl-[acp]  (cytosol)
   Genes: gvh:HMPREF9231_0305

22. 2enoyl-acp reductase (c10:0) (rxn31272_c), EC 1.3.1.9, 2.3.1.86
   Decanoyl-ACP + NAD ⇌ (2E)-Decenoyl-[acp] + NADH + 2 H+  (cytosol)
   Genes: gvh:HMPREF9231_0305

23. Fatty-Acid Synthase (rxn31324_c), EC 2.3.1.85, 2.3.1.86, 4.2.1.58
   (R)-3-Hydroxydecanoyl-[acyl-carrier protein] ⇌ H2O + H+ + (2E)-Decenoyl-[acp]  (cytosol)
   Genes: gvh:HMPREF9231_0305

24. Fatty-Acid Synthase (rxn31323_c), EC 2.3.1.85, 2.3.1.86, 4.2.1.58
   (R)-3-Hydroxyoctanoyl-[acyl-carrier protein] ⇌ (2E)-Octenoyl-[acp] + H2O  (cytosol)
   Genes: gvh:HMPREF9231_0305

25. Trans Oct-2-Enoyl-[Acp] Reductase (rxn25746_c), EC 1.3.1.9, 2.3.1.86
   Octanoyl-ACP + NAD ⇌ NADH + H+ + (2E)-Octenoyl-[acp]  (cytosol)
   Genes: gvh:HMPREF9231_0305

26. Fatty-Acid Synthase (rxn31326_c), EC 2.3.1.85, 2.3.1.86, 4.2.1.59
   HMA ⇌ (2E)-Tetradecenoyl-[acp] + H2O  (cytosol)
   Genes: gvh:HMPREF9231_0305

27. C-acyltransferase(decarboxylating, oxoacyl- and enoyl-reducing) (rxn31275_c), EC 1.3.1.9, 2.3.1.86
   NAD + Myristoyl-ACP ⇌ NADH + 2 H+ + (2E)-Tetradecenoyl-[acp]  (cytosol)
   Genes: gvh:HMPREF9231_0305

28. 2enoyl-acp reductase (c16:0) (rxn31277_c), EC 1.3.1.9, 2.3.1.86
   NAD + hexadecanoyl-acp ⇌ (2E)-Hexadecenoyl-[acp] + NADH + H+  (cytosol)
   Genes: gvh:HMPREF9231_0305

29. Fatty-Acid Synthase (rxn31327_c), EC 2.3.1.85, 2.3.1.86, 4.2.1.61
   2 H+ + R-3-hydroxypalmitoyl-acyl-carrierprotein- ⇌ H2O + (2E)-Hexadecenoyl-[acp]  (cytosol)
   Genes: gvh:HMPREF9231_0305

30. Trans Hex-2-Enoyl-[Acp]-Reductase (rxn25745_c), EC 1.3.1.9, 2.3.1.86
   Hexanoyl-ACP + NAD ⇌ (2E)-Hexenoyl-[acp] + NADH + H+  (cytosol)
   Genes: gvh:HMPREF9231_0305

31. Fatty-Acid Synthase (rxn31322_c), EC 2.3.1.85, 2.3.1.86, 4.2.1.58
   D-3-Hydroxyhexanoyl-[acp] ⇌ H2O + (2E)-Hexenoyl-[acp]  (cytosol)
   Genes: gvh:HMPREF9231_0305

32. 2enoyl-acp reductase (c4:0) (rxn31253_c), EC 1.3.1.9, 2.3.1.86
   Butyryl-ACP + NAD ⇌ But-2-enoyl-[acyl-carrier protein] + NADH + 2 H+  (cytosol)
   Genes: gvh:HMPREF9231_0305

33. Crotonoyl-[Acyl-Carrier-Protein] Hydratase (rxn31321_c), EC 4.2.1.58
   (R)-3-Hydroxybutanoyl-[acyl-carrier protein] ⇌ H2O + But-2-enoyl-[acyl-carrier protein]  (cytosol)
   Genes: gvh:HMPREF9231_0305

Genes: gvg:HMPREF0421_21230, gvh:HMPREF9231_0834, gvg:HMPREF0421_20805, gvh:HMPREF9231_0620, gvh:HMPREF9231_0565, gvh:HMPREF9231_0305, dwd:DSCW_59060